AGORA2 Salmonella enterica subsp enterica serovar Montevideo str 19N: Drug metabolism
Organism: Salmonella enterica subsp enterica serovar Montevideo str 19N
180 reactions and 2 genes.

1. 1-hydroxy S-ibuprofen beta-glucuronidase
   1-hydroxy S-ibuprofen-glucuronide + Water → 1-hydroxy S-ibuprofen + D-glucuronate + proton  (cytosol)
   Genes: 763919.3.3911_56.peg

2. 1-OH-midazolam-glucuronide beta-glucuronidase
   1-OH-midazolam-glucuronide + Water → 1-OH-midazolam + D-glucuronate  (cytosol)
   Genes: 763919.3.3911_56.peg

3. 2-hydroxy-atorvastatin-acyl-glucuronide beta-glucuronidase
   2-hydroxy-atorvastatin-acyl-glucuronide + Water → 2-hydroxy-atorvastatin-acid / ortho-hydroxy-atorvastatin acid + D-glucuronate + proton  (cytosol)
   Genes: 763919.3.3911_56.peg

4. 2-hydroxy-atorvastatin-lactone-glucuronide beta-glucuronidase
   2-hydroxy-atorvastatin-lactone-glucuronide + Water → 2-hydroxy-atorvastatin-lactone / ortho-hydroxy-atorvastatin lactone + D-glucuronate  (cytosol)
   Genes: 763919.3.3911_56.peg

5. 2-hydroxy-S-ibuprofen beta-glucuronidase
   2-hydroxy S-ibuprofen-glucuronide + Water → 2-hydroxy-S-ibuprofen + D-glucuronate + proton  (cytosol)
   Genes: 763919.3.3911_56.peg

6. 2-Hydroxy Carbamazepine Glucuronide beta-glucuronidase
   2-Hydroxy Carbamazepine Glucuronide + Water → 2-Hydroxycarbamazepine + D-glucuronate  (cytosol)
   Genes: 763919.3.3911_56.peg

7. 2-Hydroxymetronidazole Glucuronide beta-glucuronidase
   2-Hydroxymetronidazole Glucuronide + Water → 2-Hydroxymetronidazole + D-glucuronate  (cytosol)
   Genes: 763919.3.3911_56.peg

8. 3-hydroxy S-ibuprofen beta-glucuronidase
   3-hydroxy S-ibuprofen-glucuronide + Water → 3-hydroxy S-ibuprofen + D-glucuronate + proton  (cytosol)
   Genes: 763919.3.3911_56.peg

9. 3-Hydroxy Carbamazepine Glucuronide beta-glucuronidase
   3-Hydroxy Carbamazepine Glucuronide + Water → 3-Hydroxycarbamazepine + D-glucuronate  (cytosol)
   Genes: 763919.3.3911_56.peg

10. 3-Hydroxydesloratadine Glucuronide beta-glucuronidase
   3-Hydroxydesloratadine Glucuronide + Water → 3-Hydroxydesloratadine + D-glucuronate  (cytosol)
   Genes: 763919.3.3911_56.peg

11. 3-Hydroxy N-Desethylamiodarone Glucuronide (3-Hydroxy_MDEA_Glc) (M15) beta-glucuronidase
   3-Hydroxy N-Desethylamiodarone Glucuronide (3-Hydroxy_MDEA_Glc) (M15) + Water → 3-Hydroxy N-Desethylamiodarone (3-Hydroxy_MDEA) (M8) + D-glucuronate  (cytosol)
   Genes: 763919.3.3911_56.peg

12. 3-Hydroxymorphinan O-Glucuronide beta-glucuronidase
   3-Hydroxymorphinan O-Glucuronide + Water → 3-Hydroxymorphinan + D-glucuronate  (cytosol)
   Genes: 763919.3.3911_56.peg

13. 4-Dehydroxytempol 1-O-Glucuronide beta-glucuronidase
   4-Dehydroxytempol 1-O-Glucuronide + Water → 4-Dehydroxytempol + D-glucuronate + proton  (cytosol)
   Genes: 763919.3.3911_56.peg

14. 4-OH-midazolam-glucuronide beta-glucuronidase
   4-OH-midazolam-glucuronide + Water → 4-OH-midazolam + D-glucuronate  (cytosol)
   Genes: 763919.3.3911_56.peg

15. 4-Hydroxydiclofenac Glucuronide beta-glucuronidase
   4-Hydroxydiclofenac Glucuronide + Water → 4-Hydroxydiclofenac + D-glucuronate + proton  (cytosol)
   Genes: 763919.3.3911_56.peg

16. 4-Hydroxybenzyl Ketoprofen Glucuronide beta-glucuronidase
   4-Hydroxybenzyl Ketoprofen Glucuronide + Water → 4-Hydroxybenzyl Ketoprofen + D-glucuronate + proton  (cytosol)
   Genes: 763919.3.3911_56.peg

17. 4-Hydroxy Levamisole Glucuronide beta-glucuronidase
   4-Hydroxy Levamisole Glucuronide + Water → 4-Hydroxy Levamisole (M1) + D-glucuronate  (cytosol)
   Genes: 763919.3.3911_56.peg

18. 4-Hydroxymethamphetamine Glucuronide beta-glucuronidase
   4-Hydroxymethamphetamine Glucuronide + Water → 4-Hydroxymethamphetamine + D-glucuronate + proton  (cytosol)
   Genes: 763919.3.3911_56.peg

19. 4-Hydroxypropranolol Glucuronide beta-glucuronidase
   4-Hydroxypropranolol Glucuronide + Water → 4-Hydroxypropanolol + D-glucuronate  (cytosol)
   Genes: 763919.3.3911_56.peg

20. 4-Hydroxy Triazolam Glucuronide beta-glucuronidase
   4-Hydroxy Triazolam Glucuronide + Water → 4-Hydroxytriazolam + D-glucuronate  (cytosol)
   Genes: 763919.3.3911_56.peg

21. 4-Hydroxyvoriconazole Glucuronide beta-glucuronidase
   4-Hydroxyvoriconazole Glucuronide + Water → 4-Hydroxyvoriconazole + D-glucuronate + proton  (cytosol)
   Genes: 763919.3.3911_56.peg

22. 5-hydroxy-fluvastatin-glucuronide beta-glucuronidase
   5-hydroxy-fluvastatin-glucuronide + Water → 5-hydroxy-fluvastatin + D-glucuronate  (cytosol)
   Genes: 763919.3.3911_56.peg

23. 5-Hydroxy-Sulfapyridine-O-Glucuronide beta-glucuronidase
   5-Hydroxy-Sulfapyridine-O-Glucuronide + Water → 5-Hydroxy-Sulfapyridine + D-glucuronate + proton  (cytosol)
   Genes: 763919.3.3911_56.peg

24. 6-beta-OH-gliclazide-glucuronide beta-glucuronidase
   6-beta-OH-gliclazide-glucuronide + Water → 6-beta-OH-gliclazide + D-glucuronate  (cytosol)
   Genes: 763919.3.3911_56.peg

25. 6-hydroxy-fluvastatin-glucuronide beta-glucuronidase
   6-hydroxy-fluvastatin-glucuronide + Water → 6-hydroxy-fluvastatin + D-glucuronate  (cytosol)
   Genes: 763919.3.3911_56.peg

26. 7-beta-OH-gliclazide beta-glucuronidase
   7-beta-OH-gliclazide-glucuronide + Water → 7-beta-OH-gliclazide + D-glucuronate  (cytosol)
   Genes: 763919.3.3911_56.peg

27. 7-hydroxy-Efavirenz Glucuronide beta-glucuronidase
   7-hydroxy-Efavirenz Glucuronide + Water → 7-hydroxy-Efavirenz + D-glucuronate + proton  (cytosol)
   Genes: 763919.3.3911_56.peg

28. 8 14-Dihydroxyefavirenz Glucuronide beta-glucuronidase
   8,14-Dihydroxyefavirenz Glucuronide + Water → 8,14-Dihydroxyefavirenz + D-glucuronate + proton  (cytosol)
   Genes: 763919.3.3911_56.peg

29. 8-hydroxy-Efavirenz Glucuronide beta-glucuronidase
   8-hydroxy-Efavirenz Glucuronide + Water → 8-hydroxy-Efavirenz + D-glucuronate + proton  (cytosol)
   Genes: 763919.3.3911_56.peg

30. Acetaminophen glucuronide beta-glucuronidase
   Acetaminophen glucuronide + Water → acetaminophen/ paracetamol + D-glucuronate  (cytosol)
   Genes: 763919.3.3911_56.peg

31. Acetaminophen Glucuronide beta-glucuronidase
   Acetaminophen Glucuronide + Water → acetaminophen/ paracetamol + D-glucuronate  (cytosol)
   Genes: 763919.3.3911_56.peg

32. Acetyl 4-Aminobenzoylglycine Glucuronide beta-glucuronidase
   Acetyl 4-Aminobenzoylglycine Glucuronide + Water → Acetyl 4-Aminobenzoylglycine + D-glucuronate  (cytosol)
   Genes: 763919.3.3911_56.peg

33. 4-Hydroxyalprazolam Glucuronide beta-glucuronidase
   4-Hydroxyalprazolam Glucuronide + Water → 4-Hydroxyalprazolam + D-glucuronate  (cytosol)
   Genes: 763919.3.3911_56.peg

34. Alpha-Hydroxyalprazolam Glucuronide beta-glucuronidase
   Alpha-Hydroxyalprazolam Glucuronide + Water → Alpha-Hydroxyalprazolam + D-glucuronate  (cytosol)
   Genes: 763919.3.3911_56.peg

35. Desmethylalfentanil Glucuronide (AM14 Glucuronide) beta-glucuronidase
   Desmethylalfentanil Glucuronide (AM14 Glucuronide) + Water → Desmethylalfentanil (AM14) + D-glucuronate + proton  (cytosol)
   Genes: 763919.3.3911_56.peg

36. AM1c-glucuronide (cyclosporine) beta-glucuronidase
   AM1c-glucuronide (cyclosporine) + Water → AM1c (cyclosporine) + D-glucuronate  (cytosol)
   Genes: 763919.3.3911_56.peg

37. N-(4-Hydroxyphenyl)Propanamide Glucuronide (AM5 Glucuronide) beta-glucuronidase
   N-(4-Hydroxyphenyl)Propanamide Glucuronide (AM5 Glucuronide) + Water → N-(4-Hydroxyphenyl)Propanamide (AM5) + D-glucuronate + proton  (cytosol)
   Genes: 763919.3.3911_56.peg

38. Desmethylnoralfentanil Glucuronide (AM6 Glucuronide) beta-glucuronidase
   Desmethylnoralfentanil Glucuronide (AM6 Glucuronide) + Water → Desmethylnoralfentanil (AM6) + D-glucuronate + proton  (cytosol)
   Genes: 763919.3.3911_56.peg

39. Carboxylamiodarone Glucuronide (M19) beta-glucuronidase
   Carboxylamiodarone Glucuronide (M19) + Water → Carboxylamiodarone (M12) + D-glucuronate + proton  (cytosol)
   Genes: 763919.3.3911_56.peg

40. Amiodarone Glucuronide (M16) beta-glucuronidase
   Amiodarone Glucuronide (M16) + Water → Amiodarone + D-glucuronate + proton  (cytosol)
   Genes: 763919.3.3911_56.peg

41. Amantadine M6 Glucuronide beta-glucuronidase
   Amantadine M6 Glucuronide + Water → Oxidation Product Of M3 M6 + D-glucuronate  (cytosol)
   Genes: 763919.3.3911_56.peg

42. 4-Aminobenzoylglycine Glucuronide beta-glucuronidase
   4-Aminobenzoylglycine Glucuronide + Water → 4-Aminobenzoylglycine + D-glucuronate  (cytosol)
   Genes: 763919.3.3911_56.peg

43. atorvastatin-acyl-glucuronide / G2 beta-glucuronidase
   atorvastatin-acyl-glucuronide / G2 → atorvastatin-lactone + D-glucuronate  (cytosol)
   Genes: 763919.3.3911_56.peg

44. atorvastatin-ether-glucuronide -G1 beta-glucuronidase
   atorvastatin-ether-glucuronide -G1 + 2 Water → atorvastatin-acid + 2 D-glucuronate  (cytosol)
   Genes: 763919.3.3911_56.peg

45. atorvastatin-lactone-ether-glucuronide / G3 beta-glucuronidase
   atorvastatin-lactone-ether-glucuronide / G3 + Water → atorvastatin-lactone + D-glucuronate  (cytosol)
   Genes: 763919.3.3911_56.peg

46. Bis-(P-Hydroxy-Phenyl)-Pyridyl-2-Methane Glucuronide beta-glucuronidase
   Bis-(P-Hydroxy-Phenyl)-Pyridyl-2-Methane Glucuronide + Water → (Bis-(P-Hydroxyphenyl)-Pyridyl-2-Methane + D-glucuronate + proton  (cytosol)
   Genes: 763919.3.3911_56.peg

47. BILR M10 beta-glucuronidase
   BILR M10 + Water → BILR 355 + D-glucuronate + proton  (cytosol)
   Genes: 763919.3.3911_56.peg

48. BILR M12 beta-glucuronidase
   BILR M12 + Water → BILR M7 + D-glucuronate + proton  (cytosol)
   Genes: 763919.3.3911_56.peg

49. BILR M15 beta-glucuronidase
   BILR M15 + Water → BILR M14 + D-glucuronate + proton  (cytosol)
   Genes: 763919.3.3911_56.peg

50. BILR M16 beta-glucuronidase
   BILR M16 + Water → BILR 355 + D-glucuronate + proton  (cytosol)
   Genes: 763919.3.3911_56.peg

51. Bosentan Glucuronide beta-glucuronidase
   Bosentan Glucuronide + Water → Bosentan + D-glucuronate + proton  (cytosol)
   Genes: 763919.3.3911_56.peg

52. Benzoic Acid Glucuronide beta-glucuronidase
   Benzoic Acid Glucuronide + Water → benzoate + D-glucuronate + proton  (cytosol)
   Genes: 763919.3.3911_56.peg

53. Chloramphenicol Microbiota nitroreduction, periplasmatic
   Chloramphenicol [periplasm] + proton [cytosol] + Nicotinamide adenine dinucleotide phosphate - reduced [cytosol] ⇌ Water [cytosol] + Nicotinamide adenine dinucleotide phosphate [cytosol] + Nitrosochloramphenicol [periplasm]

54. S-carboxy ibuprofen beta-glucuronidase
   S-carboxy ibuprofen glucuronide + Water → S-carboxy ibuprofen + D-glucuronate + proton  (cytosol)
   Genes: 763919.3.3911_56.peg

55. Carbamazepine Glucuronide beta-glucuronidase
   Carbamazepine Glucuronide + Water → Carbamazepine + D-glucuronate  (cytosol)
   Genes: 763919.3.3911_56.peg

56. Cytochrome Cbb3 oxidase (Ubiquinol), periplasmatic
   4 proton [cytosol] + 0.5 O2 [cytosol] + Ubiquinol-8 [cytosol] → Water [cytosol] + 4 proton [periplasm] + Ubiquinone-8 [cytosol]

57. CD6168 Glucuronide beta-glucuronidase
   CD6168 Glucuronide + Water → CD6168 + D-glucuronate + 2 proton  (cytosol)
   Genes: 763919.3.3911_56.peg

58. Chloramphenicol 3-Glucuronide beta-glucuronidase
   Chloramphenicol 3-Glucuronide + Water → Chloramphenicol + D-glucuronate  (cytosol)
   Genes: 763919.3.3911_56.peg

59. Carboxycelecoxib Glucuronide beta-glucuronidase
   Carboxycelecoxib Glucuronide + Water → Carboxycelecoxib + D-glucuronate + proton  (cytosol)
   Genes: 763919.3.3911_56.peg

60. Celecoxib Glucuronide beta-glucuronidase
   Celecoxib Glucuronide + Water → Celecoxib + D-glucuronate  (cytosol)
   Genes: 763919.3.3911_56.peg

61. Clopidogrel Acyl-Beta-D-Glucuronide beta-glucuronidase
   Clopidogrel Acyl-Beta-D-Glucuronide + Water → Clopidogrel Carboxylic Acid + D-glucuronate  (cytosol)
   Genes: 763919.3.3911_56.peg

62. cerivastatin-M1-glucuronide beta-glucuronidase
   cerivastatin-M1-glucuronide + Water → cerivastatin-M1 + D-glucuronate  (cytosol)
   Genes: 763919.3.3911_56.peg

63. cerivastatin-M23-glucuronide beta-glucuronidase
   cerivastatin-M23-glucuronide + Water → cerivastatin-M23 + D-glucuronate  (cytosol)
   Genes: 763919.3.3911_56.peg

64. Clonazepam Microbiota nitroreduction, periplasmatic
   Clonazepam [periplasm] + 3 proton [cytosol] + 3 Nicotinamide adenine dinucleotide phosphate - reduced [cytosol] ⇌ 7-Aminoclonazepam [periplasm] + 2 Water [cytosol] + 3 Nicotinamide adenine dinucleotide phosphate [cytosol]

65. Deaminated Amiodarone Glucuronide (M14) beta-glucuronidase
   Deaminated Amiodarone Glucuronide (M14) + Water → Deaminated Amiodarone (M5) + D-glucuronate  (cytosol)
   Genes: 763919.3.3911_56.peg

66. Diclofenac Acyl Glucuronide beta-glucuronidase
   Diclofenac Acyl Glucuronide + Water → Diclofenac + D-glucuronate + proton  (cytosol)
   Genes: 763919.3.3911_56.peg

67. Di-N-Desethylamiodarone Glucuronide Conjugate (DDEA_Glc) beta-glucuronidase
   Di-N-Desethylamiodarone Glucuronide Conjugate (DDEA_Glc) + Water → Di-N-Desethylamiodarone (DDEA) + D-glucuronate  (cytosol)
   Genes: 763919.3.3911_56.peg

68. Desmethylastemozole Glucuronide beta-glucuronidase
   Desmethylastemozole Glucuronide + Water → Desmethylastemizole + D-glucuronate  (cytosol)
   Genes: 763919.3.3911_56.peg

69. Digoxin 16-Glucuronide beta-glucuronidase
   Digoxin 16-Glucuronide + Water → Digoxin + D-glucuronate + proton  (cytosol)
   Genes: 763919.3.3911_56.peg

70. Deleobuvir Glucuronide beta-glucuronidase
   Deleobuvir Glucuronide + Water → Deleobuvir + D-glucuronate + 2 proton  (cytosol)
   Genes: 763919.3.3911_56.peg

71. Donepezil Metabolite M11 beta-glucuronidase
   Donepezil Metabolite M11 + Water → 6-O-Desmethyldonepezil + D-glucuronate  (cytosol)
   Genes: 763919.3.3911_56.peg

72. Donepezil Metabolite M12 beta-glucuronidase
   Donepezil Metabolite M12 + Water → 5-O-Desmethyl Donepezil + D-glucuronate  (cytosol)
   Genes: 763919.3.3911_56.peg

73. Donepezil Metabolite M13 beta-glucuronidase
   Donepezil Metabolite M13 + Water → Donepezil Metabolite M9 + D-glucuronate  (cytosol)
   Genes: 763919.3.3911_56.peg

74. Donepezil Metabolite M14 beta-glucuronidase
   Donepezil Metabolite M14 + Water → Donepezil Metabolite M9 + D-glucuronate  (cytosol)
   Genes: 763919.3.3911_56.peg

75. Etravarine Dihydroxylated Glucuronide beta-glucuronidase
   Etravarine Dihydroxylated Glucuronide + Water → Etravarine Dihydroxylated (M4, M5, M6) + D-glucuronate + proton  (cytosol)
   Genes: 763919.3.3911_56.peg

76. Dihydroxyvoriconazole Glucuronide beta-glucuronidase
   Dihydroxyvoriconazole Glucuronide + Water → Dihydroxyvoriconazole + D-glucuronate + proton  (cytosol)
   Genes: 763919.3.3911_56.peg

77. Dextrorphan O-Glucuronide beta-glucuronidase
   Dextrorphan O-Glucuronide + Water → Dextrorphan + D-glucuronate + proton  (cytosol)
   Genes: 763919.3.3911_56.peg

78. Efavirenz Glucuronide beta-glucuronidase
   Efavirenz Glucuronide + Water → Efavirenz + D-glucuronate + proton  (cytosol)
   Genes: 763919.3.3911_56.peg

79. Eltrombopag Glucuronide (M2) beta-glucuronidase
   Eltrombopag Glucuronide (M2) + Water → Eltrombopag + D-glucuronate + proton  (cytosol)
   Genes: 763919.3.3911_56.peg

80. Eltrombopag M4 (Glucuronide Conjugate) beta-glucuronidase
   Eltrombopag M4 (Glucuronide Conjugate) + Water → D-glucuronate + proton + Sb_Y (Intermediate Of M4)  (cytosol)
   Genes: 763919.3.3911_56.peg

81. Estradiol-17-glucuronide beta-glucuronidase
   17beta-estradiol 3-glucosiduronic acid + Water → Estradiol c + D-glucuronate + proton  (cytosol)
   Genes: 763919.3.3911_56.peg

82. Estriol-16-glucuronide beta-glucuronidase
   16-Glucuronide-estriol + Water → Estriol c + D-glucuronate + proton  (cytosol)
   Genes: 763919.3.3911_56.peg

83. Estrone-3-glucuronide beta-glucuronidase
   estrone 3-glucosiduronic acid + Water → Estrone cytosol + D-glucuronate + proton  (cytosol)
   Genes: 763919.3.3911_56.peg

84. Ezetimibe Glucuronide beta-glucuronidase
   Ezetimibe Glucuronide + Water → Ezetimibe + D-glucuronate  (cytosol)
   Genes: 763919.3.3911_56.peg

85. Cytosine Deaminase (5-Fluorocytosine)
   5-Fluorocytosine + Water + proton → 5-Fluorouracil + Ammonium  (cytosol)
   Genes: 763919.3.3708.peg

86. fluvstatin-glucuronide beta-glucuronidase
   fluvstatin-glucuronide + Water → fluvastatin + D-glucuronate  (cytosol)
   Genes: 763919.3.3911_56.peg

87. des-isopropyl-dihydro-fluvastatin-tetranor-glucuronide beta-glucuronidase
   des-isopropyl-dihydro-fluvastatin-tetranor-glucuronide + Water → des-isopropyl-dihydro-fluvastatin-tetranor + D-glucuronate  (cytosol)
   Genes: 763919.3.3911_56.peg

88. Galantamine Glucuronide beta-glucuronidase
   Galantamine Glucuronide + Water → D-glucuronate + Galantamine  (cytosol)
   Genes: 763919.3.3911_56.peg

89. Gemfibrozil 1-O-Beta-Glucuronide beta-glucuronidase
   Gemfibrozil 1-O-Beta-Glucuronide + Water → D-glucuronate + Gemfibrozil + proton  (cytosol)
   Genes: 763919.3.3911_56.peg

90. M3 Glucuronide beta-glucuronidase
   M3 Glucuronide + Water → D-glucuronate + Gemfibrozil M3 (Benzoic Acid Metabolite) + proton  (cytosol)
   Genes: 763919.3.3911_56.peg

91. M2 Glucuronide beta-glucuronidase
   M2 Glucuronide + Water → D-glucuronate + Gemfibrozil M2 (Benzyl Alcohol Metabolite) + proton  (cytosol)
   Genes: 763919.3.3911_56.peg

92. M1 Glucuronide beta-glucuronidase
   M1 Glucuronide + Water → D-glucuronate + Gemfibrozil M1 (4-Ring Hydroxylated Metabolite) + proton  (cytosol)
   Genes: 763919.3.3911_56.peg

93. glucuronide-thiomethyl-acetaminophen conjugate beta-glucuronidase
   glucuronide-thiomethyl-acetaminophen conjugate + Water → D-glucuronate + thiomethyl-conjugate-acetaminophen  (cytosol)
   Genes: 763919.3.3911_56.peg

94. H+/K+ Gastric/Non-Gastric P-ATPase And ABC ATPase, periplasmatic, EC 3.6.3.10, 3.6.3.12
   ATP [cytosol] + Water [cytosol] + potassium [periplasm] → ADP [cytosol] + proton [periplasm] + potassium [cytosol] + hydrogenphosphate [cytosol]

95. Hesperetin 3 7-Diglucuronide beta-glucuronidase
   Water + Hesperetin 3,7-Diglucuronide → D-glucuronate + Hesperetin 7-O-Glucuronide (Aglycone Of Hesperidin)  (cytosol)
   Genes: 763919.3.3911_56.peg

96. Hesperetin 7-O-Glucuronide (Aglycone Of Hesperidin) beta-glucuronidase
   Water + Hesperetin 7-O-Glucuronide (Aglycone Of Hesperidin) → D-glucuronate + Hesperetin  (cytosol)
   Genes: 763919.3.3911_56.peg

97. Hesperetin 3 7-Diglucuronide beta-glucuronidase
   Water + Hesperetin 3,7-Diglucuronide → D-glucuronate + Hesperetin 3-O-Glucuronide (Aglycone Of Hesperidin)  (cytosol)
   Genes: 763919.3.3911_56.peg

98. Hesperetin 3-O-Glucuronide (Aglycone Of Hesperidin) beta-glucuronidase
   Water + Hesperetin 3-O-Glucuronide (Aglycone Of Hesperidin) → D-glucuronate + Hesperetin  (cytosol)
   Genes: 763919.3.3911_56.peg

99. Hesperetin 3-O-Glucuronide 7-Sulfate beta-glucuronidase
   Water + Hesperetin 3-O-Glucuronide 7-Sulfate → D-glucuronate + proton + Hesperetin 7-O-Sulfate  (cytosol)
   Genes: 763919.3.3911_56.peg

100. Hesperetin 7-O-Glucuronide 3-Sulfate beta-glucuronidase
   Water + Hesperetin 7-O-Glucuronide 3-Sulfate → D-glucuronate + proton + Hesperetin 3-O-Sulfate  (cytosol)
   Genes: 763919.3.3911_56.peg

101. ibuprofen acyl glucuronide beta-glucuronidase
   Water + ibuprofen acyl glucuronide → D-glucuronate + proton + ibuprofen-S  (cytosol)
   Genes: 763919.3.3911_56.peg

102. Indomethacin Glucuronide beta-glucuronidase
   Water + Indomethacin Glucuronide → D-glucuronate + proton + Indomethacin  (cytosol)
   Genes: 763919.3.3911_56.peg

103. Indanyl Glucuronide M1 beta-glucuronidase
   Water + Indanyl Glucuronide M1 → D-glucuronate + proton + Indinavir  (cytosol)
   Genes: 763919.3.3911_56.peg

104. Isosorbide 5-Mononitrate 2-Beta-D-Glucuronide beta-glucuronidase
   Water + Isosorbide 5-Mononitrate 2-Beta-D-Glucuronide → D-glucuronate + Isosorbide 5-Mononitrate  (cytosol)
   Genes: 763919.3.3911_56.peg

105. Ketoprofen Glucuronide beta-glucuronidase
   Water + Ketoprofen Glucuronide → D-glucuronate + proton + Ketoprofen (2-(3-Benzoylphenyl)Propionic Acid)  (cytosol)
   Genes: 763919.3.3911_56.peg

106. Losartan-N1-glucuronide beta-glucuronidase
   Water + Losartan-N1-glucuronide → D-glucuronate + proton + Losartan  (cytosol)
   Genes: 763919.3.3911_56.peg

107. Losartan-M4 (glucuronide derivative) beta-glucuronidase
   Water + Losartan-M4 (glucuronide derivative) → D-glucuronate + proton + Losartan-E3174/ losartan-M6  (cytosol)
   Genes: 763919.3.3911_56.peg

108. Losartan-N2-glucuronide / Losartan-M7 beta-glucuronidase
   Water + Losartan-N2-glucuronide / Losartan-M7 → D-glucuronate + proton + Losartan  (cytosol)
   Genes: 763919.3.3911_56.peg

109. Midazolam-glucuronide beta-glucuronidase
   Water + Midazolam-Glucuronide → D-glucuronate + proton + Midazolam  (cytosol)
   Genes: 763919.3.3911_56.peg

110. Midazolam Glucuronide beta-glucuronidase
   Water + Midazolam Glucuronide → D-glucuronate + Midazolam  (cytosol)
   Genes: 763919.3.3911_56.peg

111. Misonidazole Glucuronide beta-glucuronidase
   Water + Misonidazole Glucuronide → D-glucuronate + Misonidazole  (cytosol)
   Genes: 763919.3.3911_56.peg

112. Morphine 3-Glucuronide beta-glucuronidase
   Water + Morphine 3-Glucuronide → D-glucuronate + proton + Morphine  (cytosol)
   Genes: 763919.3.3911_56.peg

113. Morphine 6-Glucuronide beta-glucuronidase
   Water + Morphine 6-Glucuronide → D-glucuronate + proton + Morphine  (cytosol)
   Genes: 763919.3.3911_56.peg

114. Metronidazole Beta-D-Glucuronide beta-glucuronidase
   Water + Metronidazole Beta-D-Glucuronide → D-glucuronate + Metronidazole  (cytosol)
   Genes: 763919.3.3911_56.peg

115. Nisoldipine (M5) Glucuronide beta-glucuronidase
   Water + Nisoldipine (M5) Glucuronide → D-glucuronate + proton + Nisoldipine (M5)  (cytosol)
   Genes: 763919.3.3911_56.peg

116. Norverapamil Glucuronide beta-glucuronidase
   Water + proton + Norverapamil Glucuronide → D-glucuronate + Norverapamil  (cytosol)
   Genes: 763919.3.3911_56.peg

117. beta-glucuronidase reaction product export Norverapamil, periplasmatic
   Norverapamil [cytosol] → Norverapamil [periplasm]

118. Nitrazepam Microbiota nitroreduction, periplasmatic
   3 proton [periplasm] + 3 Nicotinamide adenine dinucleotide phosphate - reduced [cytosol] + Nitrazepam, Benzalin, Neozepam [periplasm] ⇌ 7-Amino Nitrozepam [periplasm] + 2 Water [periplasm] + 3 Nicotinamide adenine dinucleotide phosphate [cytosol]

119. N-Hydroxylated Phenacetin Glucuronide beta-glucuronidase
   N-Hydroxylated Phenacetin Glucuronide + Water → N-Hydroxylated Phenacetin + D-glucuronate  (cytosol)
   Genes: 763919.3.3911_56.peg

120. O-Desmethylepigalantamine Glucuronide beta-glucuronidase
   Water + O-Desmethylepigalantamine Glucuronide → D-glucuronate + O-Desmethylepigalantamine  (cytosol)
   Genes: 763919.3.3911_56.peg

121. O-Desmethylgalantamine Glucuronide beta-glucuronidase
   Water + O-Desmethylgalantamine Glucuronide → D-glucuronate + O-Desmethylgalantamine  (cytosol)
   Genes: 763919.3.3911_56.peg

122. Etravarine Monohydroxylated Glucuronide (M7) beta-glucuronidase
   Water + Etravarine Monohydroxylated Glucuronide (M7) → D-glucuronate + proton + Etravarine Monohydroxylated (M1, M2, M3)  (cytosol)
   Genes: 763919.3.3911_56.peg

123. Phenobarbital O-Glucuronide beta-glucuronidase
   Water + Phenobarbital O-Glucuronide → D-glucuronate + P-Hydroxyphenobarbital  (cytosol)
   Genes: 763919.3.3911_56.peg

124. 3-(3-Hydroxyphenyl)Propionate Glucuronide beta-glucuronidase
   Water + 3-(3-Hydroxyphenyl)Propionate Glucuronide → D-glucuronate + p-hydroxyphenylpropionic acid  (cytosol)
   Genes: 763919.3.3911_56.peg

125. Phenacetin Glucuronide beta-glucuronidase
   Water + Phenacetin Glucuronide → N-Hydroxylated Phenacetin + D-glucuronate  (cytosol)
   Genes: 763919.3.3911_56.peg

126. Probenecid Acyl Beta-D-Glucuronide beta-glucuronidase
   Water + Probenecid Acyl Beta-D-Glucuronide → D-glucuronate + proton + Probenecid  (cytosol)
   Genes: 763919.3.3911_56.peg

127. Prontosil Glucuronide beta-glucuronidase
   Water + Prontosil Glucuronide → D-glucuronate + Prontosil  (cytosol)
   Genes: 763919.3.3911_56.peg

128. Propranolol Glucuronide beta-glucuronidase
   Water + Propranolol Glucuronide → D-glucuronate + Propranolol  (cytosol)
   Genes: 763919.3.3911_56.peg

129. Paroxetine Mii Glucuronide beta-glucuronidase
   Water + Paroxetine Mii Glucuronide → D-glucuronate + proton + Paroxetine Mii  (cytosol)
   Genes: 763919.3.3911_56.peg

130. Paroxetine Mi Glucuronide beta-glucuronidase
   Water + Paroxetine Mi Glucuronide → D-glucuronate + proton + Paroxetine Mi  (cytosol)
   Genes: 763919.3.3911_56.peg

131. pitavastatin-glucuronide beta-glucuronidase
   2 Water + pitavastatin-glucuronide → 2 D-glucuronate + 2 proton + pitavastatin  (cytosol)
   Genes: 763919.3.3911_56.peg

132. pravastatin glucuronide beta-glucuronidase
   Water + pravastatin glucuronide → D-glucuronate + pravastatin  (cytosol)
   Genes: 763919.3.3911_56.peg

133. Lactam N-Glucuronide Of R406 beta-glucuronidase
   Water + Lactam N-Glucuronide Of R406 → D-glucuronate + proton + R406  (cytosol)
   Genes: 763919.3.3911_56.peg

134. Glucuronide R529 beta-glucuronidase
   Water + Glucuronide R529 → D-glucuronate + proton + R529  (cytosol)
   Genes: 763919.3.3911_56.peg

135. Regorafenib-glucuronide beta-glucuronidase
   Water + regorafenib-N-ß-glucuronide → D-glucuronate + proton + Regorafenib  (cytosol)
   Genes: 763919.3.3911_56.peg

136. Repaglinide Acyl-Beta-D-Glucuronide beta-glucuronidase
   Water + Repaglinide Acyl-Beta-D-Glucuronide → D-glucuronate + proton + Repaglinide  (cytosol)
   Genes: 763919.3.3911_56.peg

137. SKF 104557 Carbamyl Glucuronide beta-glucuronidase
   Water + SKF 104557 Carbamyl Glucuronide → Carbon dioxide + D-glucuronate + proton + SKF 104557 (N-Despropyl Ropinirole)  (cytosol)
   Genes: 763919.3.3911_56.peg

138. SKF 96990 Glucuronide beta-glucuronidase
   Water + SKF 96990 Glucuronide → D-glucuronate + SKF 96990  (cytosol)
   Genes: 763919.3.3911_56.peg

139. SKF 89124 Glucuronide beta-glucuronidase
   Water + SKF 89124 Glucuronide → D-glucuronate + Hydroxy Ropinirole  (cytosol)
   Genes: 763919.3.3911_56.peg

140. rosuvastatin-glucuronide beta-glucuronidase
   2 Water + rosuvastatin-glucuronide → 2 D-glucuronate + 2 proton + rosuvastatin  (cytosol)
   Genes: 763919.3.3911_56.peg

141. R-6-Hydroxywarfarin Glucuronate beta-glucuronidase
   R-6-Hydroxywarfarin Glucuronate + Water → R-6-Hydroxywarfarin + D-glucuronate + 2 proton  (cytosol)
   Genes: 763919.3.3911_56.peg

142. R-7-Hydroxy Warfarin Glucuronate beta-glucuronidase
   R-7-Hydroxy Warfarin Glucuronate + Water → R-7-Hydroxywarfarin + D-glucuronate + 2 proton  (cytosol)
   Genes: 763919.3.3911_56.peg

143. R-8-Hydroxywarfarin Glucuronate beta-glucuronidase
   R-8-Hydroxywarfarin Glucuronate + Water → R-8-Hydroxywarfarin + D-glucuronate + 2 proton  (cytosol)
   Genes: 763919.3.3911_56.peg

144. SCH 488128 beta-glucuronidase
   Water + SCH 488128 → Ezetimibe + D-glucuronate  (cytosol)
   Genes: 763919.3.3911_56.peg

145. SCH 57871 Glucuronide beta-glucuronidase
   Water + SCH 57871 Glucuronide → D-glucuronate + SCH 57871  (cytosol)
   Genes: 763919.3.3911_56.peg

146. Selenate reductase (2-demethylmenaquinone), periplasmatic
   2-Demethylmenaquinol 8 [cytosol] + selenate [periplasm] → 2-Demethylmenaquinone 8 [cytosol] + Water [periplasm] + selenite [periplasm]

147. Selenate reductase (Menaquinol), periplasmatic
   Menaquinol 8 [cytosol] + selenate [periplasm] → Water [periplasm] + Menaquinone 8 [cytosol] + selenite [periplasm]

148. Nw 1689 Acyl Glucuronide beta-glucuronidase
   Water + Nw 1689 Acyl Glucuronide → D-glucuronate + proton + Nw 1689 (N-Dealkylated Safinamide)  (cytosol)
   Genes: 763919.3.3911_56.peg

149. Sulfathiazole Glucuronide beta-glucuronidase
   Water + Sulfathiazole Glucuronide → D-glucuronate + Sulfathiazole  (cytosol)
   Genes: 763919.3.3911_56.peg

150. simvastatin-acyl-glucuronide beta-glucuronidase
   Water + simvastatin-acyl-glucuronide → D-glucuronate + proton + simvastatin dihydroxy acid form  (cytosol)
   Genes: 763919.3.3911_56.peg

151. 2-Sulfamoylacetylphenol Glucuronide beta-glucuronidase
   Water + 2-Sulfamoylacetylphenol Glucuronide → D-glucuronate + proton + 2-Sulfamoylacetylphenol  (cytosol)
   Genes: 763919.3.3911_56.peg

152. SN38 glucuronide beta-glucuronidase
   Water + SN38 glucuronide → D-glucuronate + proton + SN-38  (cytosol)
   Genes: 763919.3.3911_56.peg

153. Sulfinpyrazone Glucuronide beta-glucuronidase
   Water + Sulfinpyrazone Glucuronide → D-glucuronate + Sulfinpyrazone  (cytosol)
   Genes: 763919.3.3911_56.peg

154. Sulfinpyrazone Sulfone Glucuronide beta-glucuronidase
   Water + Sulfinpyrazone Sulfone Glucuronide → D-glucuronate + Sulfinpyrazone Sulfone  (cytosol)
   Genes: 763919.3.3911_56.peg

155. Sitagliptin M3 (Ether Glucuronide Conjugate Of A Hydroxylated Derivative) beta-glucuronidase
   Water + Sitagliptin M3 (Ether Glucuronide Conjugate Of A Hydroxylated Derivative) → D-glucuronate + Sitagliptin  (cytosol)
   Genes: 763919.3.3911_56.peg

156. Sitagliptin M4 (N-Carbomyl Glucuronide Conjugate) beta-glucuronidase
   Water + proton + Sitagliptin M4 (N-Carbomyl Glucuronide Conjugate) → Carbon dioxide + D-glucuronate + Sitagliptin  (cytosol)
   Genes: 763919.3.3911_56.peg

157. S-4-Hydroxywarfarin Glucuronate beta-glucuronidase
   S-4-Hydroxywarfarin Glucuronate + Water → S-4-Hydroxywarfarin + D-glucuronate + 2 proton  (cytosol)
   Genes: 763919.3.3911_56.peg

158. S-6-Hydroxywarfarin Glucuronate beta-glucuronidase
   S-6-Hydroxywarfarin Glucuronate + Water → S-6-Hydroxywarfarin + D-glucuronate + 2 proton  (cytosol)
   Genes: 763919.3.3911_56.peg

159. N-(2-Methyl-3-Chlorophenyl)-Anthranilic Acid beta-glucuronidase
   Water + N-(2-Methyl-3-Chlorophenyl)-Anthranilic Acid → D-glucuronate + proton + Tolfenamic Acid  (cytosol)
   Genes: 763919.3.3911_56.peg

160. Troglitazone Glucuronide beta-glucuronidase
   Water + Troglitazone Glucuronide → D-glucuronate + Troglitazone  (cytosol)
   Genes: 763919.3.3911_56.peg

161. NAD(P) transhydrogenase, periplasmatic, EC 1.6.1.1
   2 proton [periplasm] + Nicotinamide adenine dinucleotide - reduced [cytosol] + Nicotinamide adenine dinucleotide phosphate [cytosol] → 2 proton [cytosol] + Nicotinamide adenine dinucleotide [cytosol] + Nicotinamide adenine dinucleotide phosphate - reduced [cytosol]

162. N-(2-Hydroxymethyl-3-Chlorophenyl)-Anthranilic Acid beta-glucuronidase
   Water + N-(2-Hydroxymethyl-3-Chlorophenyl)-Anthranilic Acid → D-glucuronate + proton + Tolfenamic Acid 2  (cytosol)
   Genes: 763919.3.3911_56.peg

163. N-(2-Hydroxymethyl-3-Chloro-4-Hydroxyphenyl)-Anthranilic Acid beta-glucuronidase
   Water + N-(2-Hydroxymethyl-3-Chloro-4-Hydroxyphenyl)-Anthranilic Acid → D-glucuronate + proton + Tolfenamic Acid 2A  (cytosol)
   Genes: 763919.3.3911_56.peg

164. N-(2-Formyl-3-Chlorophenyl) Anthranilic Acid beta-glucuronidase
   Water + N-(2-Formyl-3-Chlorophenyl) Anthranilic Acid → D-glucuronate + proton + Tolfenamic Acid 3  (cytosol)
   Genes: 763919.3.3911_56.peg

165. Tolfenamic Acid M4A beta-glucuronidase
   Water + Tolfenamic Acid M4A → D-glucuronate + proton + Tolfenamic Acid 1A  (cytosol)
   Genes: 763919.3.3911_56.peg

166. N-(2-Methyl-3- Chloro-4-Hydroxyphenyl)-Anthranilic Acid beta-glucuronidase
   Water + N-(2-Methyl-3- Chloro-4-Hydroxyphenyl)-Anthranilic Acid → D-glucuronate + proton + Tolfenamic Acid 1A  (cytosol)
   Genes: 763919.3.3911_56.peg

167. Tolfenamic Acid M5A beta-glucuronidase
   Water + Tolfenamic Acid M5A → D-glucuronate + Tolfenamic Acid 1B  (cytosol)
   Genes: 763919.3.3911_56.peg

168. Tolfenamic Acid M5B beta-glucuronidase
   Water + Tolfenamic Acid M5B → D-glucuronate + N-(2-Methyl-3-Chloro-5-Hydroxyphenyl)-Anthranilic Acid  (cytosol)
   Genes: 763919.3.3911_56.peg

169. N-(2-Methyl-3-Chloro-5-Hydroxyphenyl)-Anthranilic Acid beta-glucuronidase
   Water + N-(2-Methyl-3-Chloro-5-Hydroxyphenyl)-Anthranilic Acid → D-glucuronate + proton + Tolfenamic Acid 1B  (cytosol)
   Genes: 763919.3.3911_56.peg

170. N-(2-Carboxy-3-Chlorophenyl)-Anthranilic Acid beta-glucuronidase
   Water + N-(2-Carboxy-3-Chlorophenyl)-Anthranilic Acid → D-glucuronate + proton + Tolfenamic Acid 4  (cytosol)
   Genes: 763919.3.3911_56.peg

171. N-(2-Methyl-3-Chloro-4-Metoxyphenyl)-Anthranilic Acid beta-glucuronidase
   Water + N-(2-Methyl-3-Chloro-4-Metoxyphenyl)-Anthranilic Acid → D-glucuronate + proton + Tolfenamic Acid 1X  (cytosol)
   Genes: 763919.3.3911_56.peg

172. Telmisartan Glucuronide beta-glucuronidase
   Water + Telmisartan Glucuronide → D-glucuronate + proton + Telmisartan  (cytosol)
   Genes: 763919.3.3911_56.peg

173. Tolcapone N-Acetyl Amino Glucuronide beta-glucuronidase
   Water + Tolcapone N-Acetyl Amino Glucuronide → D-glucuronate + Tolcapone N-Acetyl Amino Metabolite  (cytosol)
   Genes: 763919.3.3911_56.peg

174. Tolcapone Amine Glucuronide beta-glucuronidase
   Water + Tolcapone Amine Glucuronide → D-glucuronate + Tolcapone Amine Derivative  (cytosol)
   Genes: 763919.3.3911_56.peg

175. Tolcapone 3-Beta-D-Glucuronide beta-glucuronidase
   Water + Tolcapone 3-Beta-D-Glucuronide → D-glucuronate + Tolcapone  (cytosol)
   Genes: 763919.3.3911_56.peg

176. Tempol 1-O-Glucuronide And 4-O-Glucoside beta-glucuronidase
   Water + Tempol 1-O-Glucuronide And 4-O-Glucoside → D-glucuronate + proton + Tempol 4-O-Glucoside  (cytosol)
   Genes: 763919.3.3911_56.peg

177. Tempol 4-O-Glucuronide beta-glucuronidase
   Water + Tempol 4-O-Glucuronide → D-glucuronate + proton + Tempol Hydroxylamine  (cytosol)
   Genes: 763919.3.3911_56.peg

178. thiomethyl-sulphoxide-acetaminophen-glucuronide beta-glucuronidase
   Water + thiomethyl-sulphoxide-acetaminophen-glucuronide → D-glucuronate + thiomethyl-sulphoxide-conjugate-acetaminophen  (cytosol)
   Genes: 763919.3.3911_56.peg

179. Eltrombopag M3 (Glucuronide Conjugate) beta-glucuronidase
   2 S-Adenosyl-L-homocysteine + Eltrombopag M3 (Glucuronide Conjugate) + 4 proton + 2 Nicotinamide adenine dinucleotide - reduced → 2 S-Adenosyl-L-methionine + D-glucuronate + 2 Nicotinamide adenine dinucleotide + Sb-611855 (Intermediate Of M3)  (cytosol)
   Genes: 763919.3.3911_56.peg

180. glucuronide-conjugate of 3-methoxy-acetaminophen beta-glucuronidase
   S-Adenosyl-L-methionine + glucuronide-conjugate of 3-methoxy-acetaminophen + Water → 3-methoxy-acetaminophen + S-Adenosyl-L-homocysteine + D-glucuronate + proton  (cytosol)
   Genes: 763919.3.3911_56.peg